Cardiolipin Biosynthesis CL(i-13:0/i-24:0/i-20:0/a-17:0) (SMP0060761, PW061711)

Organism: Homo sapiens
Category: Disease

Description:
Cardiolipin (CL) is an important component of the inner mitochondrial membrane where it constitutes about 20% of the total lipid composition. It is essential for the optimal function of numerous enzymes that are involved in mitochondrial energy metabolism. (Wikipedia) Cardiolipin biosynthesis occurs mainly in the mitochondria, but there also exists an alternative synthesis route for CDP-diacylglycerol that takes place in the endoplasmic reticulum. This second route may supplement this pathway. All membrane-localized enzymes are coloured dark green in the image. First, dihydroxyacetone phosphate (or glycerone phosphate) from glycolysis is used by the cytosolic enzyme glycerol-3-phosphate dehydrogenase [NAD(+)] to synthesize sn-glycerol 3-phosphate. Second, the mitochondrial outer membrane enzyme glycerol-3-phosphate acyltransferase esterifies an acyl-group to the sn-1 position of sn-glycerol 3-phosphate to form 1-acyl-sn-glycerol 3-phosphate (lysophosphatidic acid or LPA). Third, the enzyme 1-acyl-sn-glycerol-3-phosphate acyltransferase converts LPA into phosphatidic acid (PA or 1,2-diacyl-sn-glycerol 3-phosphate) by esterifying an acyl-group to the sn-2 position of the glycerol backbone. PA is then transferred to the inner mitochondrial membrane to continue cardiolipin synthesis. Fourth, magnesium-dependent phosphatidate cytidylyltransferase catalyzes the conversion of PA into CDP-diacylglycerol. Fifth, CDP-diacylglycerol--glycerol-3-phosphate 3-phosphatidyltransferase synthesizes phosphatidylglycerophosphate (PGP). Sixth, phosphatidylglycerophosphatase and protein-tyrosine phosphatase dephosphorylates PGP to form phosphatidylglycerol (PG). Last, cardiolipin synthase catalyzes the synthesis of cardiolipin by transferring a phosphatidyl group from a second CDP-diacylglycerol to PG. It requires a divalent metal cation cofactor. Newly synthesized cardiolipins undergo remodeling, a process carried out by the enzyme tafazzin. A mutated tafazzin gene disrupts this post-synthetic remodeling and causes Barth syndrome (BTHS), an X-linked human disease (PMID: 16973164). BTHS patients seem to lack acyl specificity and consequently, many potential cardiolipin species can exist (PMID: 16226238).

Reactions:
1. NADH + Dihydroxyacetone phosphate + Hydrogen Ion => NAD + Glycerol 3-phosphate; catalysed by Glycerol-3-phosphate dehydrogenase [NAD(+)], cytoplasmic (GPD1)
2. Isotridecanoyl-CoA + Glycerol 3-phosphate => Coenzyme A + LPA(i-13:0/0:0); catalysed by Glycerol-3-phosphate acyltransferase 1, mitochondrial (GPAM)
3. Isotetracosanoyl-CoA + LPA(i-13:0/0:0) => Coenzyme A + PA(i-13:0/i-24:0); catalysed by 1-acyl-sn-glycerol-3-phosphate acyltransferase epsilon (AGPAT5)
4. Cytidine triphosphate + PA(i-13:0/i-24:0) => CDP-DG(i-13:0/i-24:0) + Pyrophosphate; catalysed by Phosphatidate cytidylyltransferase 2 (CDS2); EC 2.7.7.41
5. CDP-DG(i-13:0/i-24:0) + Glycerol 3-phosphate => Cytidine monophosphate + PGP(i-13:0/i-24:0); catalysed by CDP-diacylglycerol--glycerol-3-phosphate 3-phosphatidyltransferase, mitochondrial (PGS1); EC 2.7.8.5
6. Water + PGP(i-13:0/i-24:0) => PG(i-13:0/i-24:0) + Phosphate; catalysed by Phosphatidylglycerophosphatase and protein-tyrosine phosphatase 1 (PTPMT1)
7. CDP-DG(i-20:0/a-17:0) + PG(i-13:0/i-24:0) => Cytidine monophosphate + CL(i-13:0/i-24:0/i-20:0/a-17:0); catalysed by Cardiolipin synthase (CRLS1)

Linked pathways:
Glycolysis via Dihydroxyacetone phosphate

Proteins:
Phosphatidate cytidylyltransferase 2 (CDS2, O95674); Cardiolipin synthase (CRLS1, Q9UJA2); CDP-diacylglycerol--glycerol-3-phosphate 3-phosphatidyltransferase, mitochondrial (PGS1, Q32NB8); Glycerol-3-phosphate acyltransferase 1, mitochondrial (GPAM, Q9HCL2); Glycerol-3-phosphate dehydrogenase [NAD(+)], cytoplasmic (GPD1, P21695); Phosphatidylglycerophosphatase and protein-tyrosine phosphatase 1 (PTPMT1, Q8WUK0); 1-acyl-sn-glycerol-3-phosphate acyltransferase epsilon (AGPAT5, Q9NUQ2)

Metabolites:
CDP-DG(i-13:0/i-24:0); CDP-DG(i-20:0/a-17:0); CL(i-13:0/i-24:0/i-20:0/a-17:0); Coenzyme A; Cytidine monophosphate; Cytidine triphosphate; Dihydroxyacetone phosphate; Glycerol 3-phosphate; Hydrogen Ion; Isotetracosanoyl-CoA; Isotridecanoyl-CoA; LPA(i-13:0/0:0); NAD; NADH; PA(i-13:0/i-24:0); PG(i-13:0/i-24:0); PGP(i-13:0/i-24:0); Phosphate; Pyrophosphate; Water

References:
PMID 16678169, PMID 21173190, PMID 22409430, PMID 18238778, PMID 16460752, PMID 24549054, PMID 7772607, PMID 14702039, PMID 17974005